KBase model GCF_000283615.1: Propanoate metabolism
Organism: Tetragenococcus halophilus NBRC 12172
3 reactions and 3 genes.
The model file names no subsystems; reactions are grouped by the subsystem or pathway that their identifiers have in BiGG, VMH, KEGG or MetaCyc, so a group may be only a fragment of its pathway.

1. propanoyl-CoA:formate C-propanoyltransferase (rxn04794_c0), EC 2.3.1.-, 2.3.1.54
   CoA + 2-Oxobutyrate <=> Formate + Propionyl-CoA  (cytosol)
   Genes: TEH_RS07585

2. propanoyl-CoA:phosphate propanoyltransferase (rxn00670_c0), EC 2.3.1.-, 2.3.1.222, 2.3.1.8
   Phosphate + Propionyl-CoA <=> CoA + Propionyl phosphate  (cytosol)
   Genes: TEH_RS05525

3. ATP:propanoate phosphotransferase (rxn00985_c0), EC 2.7.2.1, 2.7.2.15
   ATP + Propionate <=> ADP + Propionyl phosphate  (cytosol)
   Genes: TEH_RS01180

Genes: TEH_RS07585, TEH_RS05525, TEH_RS01180